778_or_mb1_mdr_rdr_dp_mb2_lib_bz_fix (JorgeAEP/JorgeEspejel_MasterThesis): Phosphate and sulfur
Organism: an organism or community that the file does not name
7 reactions and 1 gene.
The model file names no subsystems; reactions are grouped by the subsystem or pathway that their identifiers have in BiGG, VMH, KEGG or MetaCyc, so a group may be only a fragment of its pathway.

reaction | equation | compartment | EC | gene rule | PMID
FMN dependent monooxygenase  ethanesulfonate | O2 + Ethanesulfonate + Flavin mononucleotide reduced -> Acetaldehyde + FMN + H+ + H2O + Sulfite | cytosol | - | CMBLPF_05443 | -
FMN dependent monooxygenase  butanesulfonate | O2 + Butanesulfonate + Flavin mononucleotide reduced -> Butanal + FMN + H+ + H2O + Sulfite | cytosol | - | CMBLPF_05443 | -
FMN dependent monooxygenase  hexanesulfonate | O2 + Flavin mononucleotide reduced + Hexanesulfonate -> FMN + H+ + H2O + Sulfite + Hexanal | cytosol | - | CMBLPF_05443 | -
FMN dependent monooxygenase  taurine | O2 + Taurine + Flavin mononucleotide reduced -> FMN + H+ + H2O + Sulfite + Aminoacetaldehyde C2H5NO | cytosol | - | CMBLPF_05443 | -
FMN dependent monooxygenase  sulfoacetate | O2 + Flavin mononucleotide reduced + Sulfoacetate -> FMN + Glyoxylate + H+ + H2O + Sulfite | cytosol | - | CMBLPF_05443 | -
FMN dependent monooxygenase  isethionate | O2 + Flavin mononucleotide reduced + Isethionate -> FMN + Glycolaldehyde + H+ + H2O + Sulfite | cytosol | - | CMBLPF_05443 | -
FmnRD dependent monooxygenase  methanesulfonate | Methanesulfonate + O2 + Flavin mononucleotide reduced -> Formaldehyde + FMN + H+ + H2O + Sulfite | cytosol | - | CMBLPF_05443 | -